# Biosynthesis of amino acids - Buchnera aphidicola G002 (Myzus persicae)
KEGG pathway bapg01230
Organism: Buchnera aphidicola G002 (Myzus persicae) (Prokaryotes > Bacteria > Enterobacteria > Buchnera)
Projected from a reference pathway through KEGG orthologs, so not all of it need apply to this organism.
Class: Pathway map

[Lysine biosynthesis, succinyl-DAP pathway, aspartate => lysine (module M00016, complete in this genome)]
(1) L-Aspartate => 4-Phospho-L-aspartate. ATP + L-Aspartate <=> ADP + 4-Phospho-L-aspartate (R00480, EC 2.7.2.4). Catalysed by bifunctional aspartokinase / homoserine dehydrogenase 1: thra (BUMPG002_CDS00402).
(2) 4-Phospho-L-aspartate => L-Aspartate 4-semialdehyde. L-Aspartate 4-semialdehyde + Orthophosphate + NADP+ <=> 4-Phospho-L-aspartate + NADPH + H+ (R02291, EC 1.2.1.11). Catalysed by aspartate-semialdehyde dehydrogenase: asd (BUMPG002_CDS00151).
(3) L-Aspartate 4-semialdehyde => (2S,4S)-4-Hydroxy-2,3,4,5-tetrahydrodipicolinate. L-Aspartate 4-semialdehyde + Pyruvate <=> (2S,4S)-4-Hydroxy-2,3,4,5-tetrahydrodipicolinate + H2O (R10147, EC 4.3.3.7). Catalysed by 4-hydroxy-tetrahydrodipicolinate synthase: dapa (BUMPG002_CDS00500).
(4) (2S,4S)-4-Hydroxy-2,3,4,5-tetrahydrodipicolinate => 2,3,4,5-Tetrahydrodipicolinate. 2,3,4,5-Tetrahydrodipicolinate + NAD+ + H2O <=> (2S,4S)-4-Hydroxy-2,3,4,5-tetrahydrodipicolinate + NADH + H+ (R04198, EC 1.17.1.8). Catalysed by 4-hydroxy-tetrahydrodipicolinate reductase: dapb (BUMPG002_CDS00450). Alternatively: 2,3,4,5-Tetrahydrodipicolinate + NADP+ + H2O <=> (2S,4S)-4-Hydroxy-2,3,4,5-tetrahydrodipicolinate + NADPH + H+ (R04199, EC 1.17.1.8). Catalysed by 4-hydroxy-tetrahydrodipicolinate reductase: dapb.
(5) 2,3,4,5-Tetrahydrodipicolinate => N-Succinyl-2-L-amino-6-oxoheptanedioate. Succinyl-CoA + 2,3,4,5-Tetrahydrodipicolinate + H2O <=> CoA + N-Succinyl-2-L-amino-6-oxoheptanedioate (R04365, EC 2.3.1.117). Catalysed by 2,3,4,5-tetrahydropyridine-2,6-dicarboxylate N-succinyltransferase: dapd (BUMPG002_CDS00366).
(6) N-Succinyl-2-L-amino-6-oxoheptanedioate => N-Succinyl-LL-2,6-diaminoheptanedioate. N-Succinyl-LL-2,6-diaminoheptanedioate + 2-Oxoglutarate <=> N-Succinyl-2-L-amino-6-oxoheptanedioate + L-Glutamate (R04475, EC 2.6.1.17). Catalysed by acetylornithine/N-succinyldiaminopimelate aminotransferase: argd (BUMPG002_CDS00069).
(7) N-Succinyl-LL-2,6-diaminoheptanedioate => LL-2,6-Diaminoheptanedioate. N-Succinyl-LL-2,6-diaminoheptanedioate + H2O <=> Succinate + LL-2,6-Diaminoheptanedioate (R02734, EC 3.5.1.18). Catalysed by succinyl-diaminopimelate desuccinylase: dape (BUMPG002_CDS00501).
(8) LL-2,6-Diaminoheptanedioate <=> meso-2,6-Diaminoheptanedioate (R02735, EC 5.1.1.7). Catalysed by diaminopimelate epimerase: dapf (BUMPG002_CDS00016).
(9) meso-2,6-Diaminoheptanedioate => L-Lysine. meso-2,6-Diaminoheptanedioate <=> L-Lysine + CO2 (R00451, EC 4.1.1.20). Catalysed by diaminopimelate decarboxylase: lysa (BUMPG002_CDS00161).

[Histidine biosynthesis, PRPP => histidine (module M00026, complete in this genome)]
(1) 5-Phospho-alpha-D-ribose 1-diphosphate => 1-(5-Phospho-D-ribosyl)-ATP. 1-(5-Phospho-D-ribosyl)-ATP + Diphosphate <=> ATP + 5-Phospho-alpha-D-ribose 1-diphosphate (R01071, EC 2.4.2.17). Catalysed by ATP phosphoribosyltransferase: hisg (BUMPG002_CDS00497).
(2) 1-(5-Phospho-D-ribosyl)-ATP => Phosphoribosyl-AMP. 1-(5-Phospho-D-ribosyl)-ATP + H2O <=> Phosphoribosyl-AMP + Diphosphate (R04035, EC 3.6.1.31). Catalysed by phosphoribosyl-AMP cyclohydrolase / phosphoribosyl-ATP pyrophosphohydrolase: hisi (BUMPG002_CDS00490).
(3) Phosphoribosyl-AMP => 5-(5-Phospho-D-ribosylaminoformimino)-1-(5-phosphoribosyl)-imidazole-4-carboxamide. Phosphoribosyl-AMP + H2O <=> 5-(5-Phospho-D-ribosylaminoformimino)-1-(5-phosphoribosyl)-imidazole-4-carboxamide (R04037, EC 3.5.4.19). Catalysed by phosphoribosyl-AMP cyclohydrolase / phosphoribosyl-ATP pyrophosphohydrolase: hisi.
(4) 5-(5-Phospho-D-ribosylaminoformimino)-1-(5-phosphoribosyl)-imidazole-4-carboxamide <=> N-(5'-Phospho-D-1'-ribulosylformimino)-5-amino-1-(5''-phospho-D-ribosyl)-4-imidazolecarboxamide (R04640, EC 5.3.1.16). Catalysed by phosphoribosylformimino-5-aminoimidazole carboxamide ribotide isomerase: hisa (BUMPG002_CDS00492).
(5) N-(5'-Phospho-D-1'-ribulosylformimino)-5-amino-1-(5''-phospho-D-ribosyl)-4-imidazolecarboxamide => D-erythro-1-(Imidazol-4-yl)glycerol 3-phosphate. N-(5'-Phospho-D-1'-ribulosylformimino)-5-amino-1-(5''-phospho-D-ribosyl)-4-imidazolecarboxamide + L-Glutamine <=> D-erythro-1-(Imidazol-4-yl)glycerol 3-phosphate + 1-(5'-Phosphoribosyl)-5-amino-4-imidazolecarboxamide + L-Glutamate (R04558, EC 4.3.2.10). Catalysed by imidazole glycerol-phosphate synthase subunit HisF: hisf (BUMPG002_CDS00491); imidazole glycerol-phosphate synthase subunit HisH: hish (BUMPG002_CDS00493).
(6) D-erythro-1-(Imidazol-4-yl)glycerol 3-phosphate => 3-(Imidazol-4-yl)-2-oxopropyl phosphate. D-erythro-1-(Imidazol-4-yl)glycerol 3-phosphate <=> 3-(Imidazol-4-yl)-2-oxopropyl phosphate + H2O (R03457, EC 4.2.1.19). Catalysed by imidazoleglycerol-phosphate dehydratase / histidinol-phosphatase: hisb (BUMPG002_CDS00494).
(7) 3-(Imidazol-4-yl)-2-oxopropyl phosphate => L-Histidinol phosphate. L-Histidinol phosphate + 2-Oxoglutarate <=> 3-(Imidazol-4-yl)-2-oxopropyl phosphate + L-Glutamate (R03243, EC 2.6.1.9). Catalysed by histidinol-phosphate aminotransferase: hisc (BUMPG002_CDS00495).
(8) L-Histidinol phosphate => L-Histidinol. L-Histidinol phosphate + H2O <=> L-Histidinol + Orthophosphate (R03013, EC 3.1.3.15). Catalysed by imidazoleglycerol-phosphate dehydratase / histidinol-phosphatase: hisb.
(9) L-Histidinol => L-Histidinal. L-Histidinol + NAD+ <=> L-Histidinal + NADH + H+ (R03012, EC 1.1.1.23). Catalysed by histidinol dehydrogenase: hisd (BUMPG002_CDS00496).
(10) L-Histidinal => L-Histidine. L-Histidinal + H2O + NAD+ <=> L-Histidine + NADH + H+ (R01163, EC 1.1.1.23). Catalysed by histidinol dehydrogenase: hisd.

[Shikimate pathway, phosphoenolpyruvate + erythrose-4P => chorismate (module M00022, complete in this genome)]
(1) Phosphoenolpyruvate + D-Erythrose 4-phosphate => 2-Dehydro-3-deoxy-D-arabino-heptonate 7-phosphate. Phosphoenolpyruvate + D-Erythrose 4-phosphate + H2O <=> 2-Dehydro-3-deoxy-D-arabino-heptonate 7-phosphate + Orthophosphate (R01826, EC 2.5.1.54). Catalysed by 3-deoxy-7-phosphoheptulonate synthase: aroh (BUMPG002_CDS00473).
(2) 2-Dehydro-3-deoxy-D-arabino-heptonate 7-phosphate => 3-Dehydroquinate. 2-Dehydro-3-deoxy-D-arabino-heptonate 7-phosphate <=> 3-Dehydroquinate + Orthophosphate (R03083, EC 4.2.3.4). Catalysed by 3-dehydroquinate synthase: arob (BUMPG002_CDS00065).
(3) 3-Dehydroquinate => 3-Dehydroshikimate. 3-Dehydroquinate <=> 3-Dehydroshikimate + H2O (R03084, EC 4.2.1.10). Catalysed by 3-dehydroquinate dehydratase II: arod (BUMPG002_CDS00198).
(4) 3-Dehydroshikimate => Shikimate. Shikimate + NADP+ <=> 3-Dehydroshikimate + NADPH + H+ (R02413, EC 1.1.1.25). Catalysed by shikimate dehydrogenase: aroe (BUMPG002_CDS00109).
(5) Shikimate => Shikimate 3-phosphate. ATP + Shikimate <=> ADP + Shikimate 3-phosphate (R02412, EC 2.7.1.71). Catalysed by shikimate kinase: arok (BUMPG002_CDS00064).
(6) Shikimate 3-phosphate => 5-O-(1-Carboxyvinyl)-3-phosphoshikimate. Phosphoenolpyruvate + Shikimate 3-phosphate <=> Orthophosphate + 5-O-(1-Carboxyvinyl)-3-phosphoshikimate (R03460, EC 2.5.1.19). Catalysed by 3-phosphoshikimate 1-carboxyvinyltransferase: aroa (BUMPG002_CDS00285).
(7) 5-O-(1-Carboxyvinyl)-3-phosphoshikimate => Chorismate. 5-O-(1-Carboxyvinyl)-3-phosphoshikimate <=> Chorismate + Orthophosphate (R01714, EC 4.2.3.5). Catalysed by chorismate synthase: aroc (BUMPG002_CDS00499).

[Glycolysis, core module involving three-carbon compounds (module M00002, complete in this genome)]
(1) Glycerone phosphate <=> D-Glyceraldehyde 3-phosphate. D-Glyceraldehyde 3-phosphate <=> Glycerone phosphate (R01015, EC 5.3.1.1). Catalysed by triosephosphate isomerase (TIM): tpia (BUMPG002_CDS00290).
(2) D-Glyceraldehyde 3-phosphate <=> 3-Phospho-D-glyceroyl phosphate. D-Glyceraldehyde 3-phosphate + Orthophosphate + NAD+ <=> 3-Phospho-D-glyceroyl phosphate + NADH + H+ (R01061, EC 1.2.1.12). Catalysed by glyceraldehyde 3-phosphate dehydrogenase (phosphorylating): gapa (BUMPG002_CDS00300).
(3) 3-Phospho-D-glyceroyl phosphate <=> 3-Phospho-D-glycerate. ATP + 3-Phospho-D-glycerate <=> ADP + 3-Phospho-D-glyceroyl phosphate (R01512, EC 2.7.2.3). Catalysed by phosphoglycerate kinase: pgk (BUMPG002_CDS00149).
(4) 3-Phospho-D-glycerate <=> 2-Phospho-D-glycerate. 2-Phospho-D-glycerate <=> 3-Phospho-D-glycerate (R01518, EC 5.4.2.11). Catalysed by 2,3-bisphosphoglycerate-dependent phosphoglycerate mutase: gpma (BUMPG002_CDS00293).
(5) 2-Phospho-D-glycerate <=> Phosphoenolpyruvate. 2-Phospho-D-glycerate <=> Phosphoenolpyruvate + H2O (R00658, EC 4.2.1.11). Catalysed by enolase 1/2/3: eno (BUMPG002_CDS00184).
(6) Phosphoenolpyruvate => Pyruvate. ATP + Pyruvate <=> ADP + Phosphoenolpyruvate (R00200, EC 2.7.1.40). Catalysed by pyruvate kinase: pyka (BUMPG002_CDS00274).

[Threonine biosynthesis, aspartate => homoserine => threonine (module M00018, complete in this genome)]
(1) L-Aspartate => 4-Phospho-L-aspartate. Reaction R00480 (thra), as in step 1 of module M00016.
(2) 4-Phospho-L-aspartate => L-Aspartate 4-semialdehyde. Reaction R02291 (asd), as in step 2 of module M00016.
(3) L-Aspartate 4-semialdehyde => L-Homoserine. L-Homoserine + NAD+ <=> L-Aspartate 4-semialdehyde + NADH + H+ (R01773, EC 1.1.1.3). Catalysed by bifunctional aspartokinase / homoserine dehydrogenase 1: thra. Alternatively: L-Homoserine + NADP+ <=> L-Aspartate 4-semialdehyde + NADPH + H+ (R01775, EC 1.1.1.3). Catalysed by bifunctional aspartokinase / homoserine dehydrogenase 1: thra.
(4) L-Homoserine => O-Phospho-L-homoserine. ATP + L-Homoserine <=> ADP + O-Phospho-L-homoserine (R01771, EC 2.7.1.39). Catalysed by homoserine kinase: thrb (BUMPG002_CDS00403).
(5) O-Phospho-L-homoserine => L-Threonine. O-Phospho-L-homoserine + H2O <=> L-Threonine + Orthophosphate (R01466, EC 4.2.3.1). Catalysed by threonine synthase: thrc (BUMPG002_CDS00404).

[Ornithine biosynthesis, glutamate => ornithine (module M00028, complete in this genome)]
(1) L-Glutamate => N-Acetyl-L-glutamate. Acetyl-CoA + L-Glutamate <=> CoA + N-Acetyl-L-glutamate (R00259, EC 2.3.1.1). Catalysed by amino-acid N-acetyltransferase: arga (BUMPG002_CDS00143).
(2) N-Acetyl-L-glutamate => N-Acetyl-L-glutamate 5-phosphate. ATP + N-Acetyl-L-glutamate <=> ADP + N-Acetyl-L-glutamate 5-phosphate (R02649, EC 2.7.2.8). Catalysed by acetylglutamate kinase: argb (BUMPG002_CDS00542).
(3) N-Acetyl-L-glutamate 5-phosphate => N-Acetyl-L-glutamate 5-semialdehyde. N-Acetyl-L-glutamate 5-semialdehyde + Orthophosphate + NADP+ <=> N-Acetyl-L-glutamate 5-phosphate + NADPH + H+ (R03443, EC 1.2.1.38). Catalysed by N-acetyl-gamma-glutamyl-phosphate reductase: argc (BUMPG002_CDS00543).
(4) N-Acetyl-L-glutamate 5-semialdehyde => N-Acetylornithine. N-Acetylornithine + 2-Oxoglutarate <=> N-Acetyl-L-glutamate 5-semialdehyde + L-Glutamate (R02283, EC 2.6.1.11). Catalysed by acetylornithine/N-succinyldiaminopimelate aminotransferase: argd.
(5) N-Acetylornithine => L-Ornithine. N-Acetylornithine + H2O <=> Acetate + L-Ornithine (R00669, EC 3.5.1.16). Catalysed by acetylornithine deacetylase: arge (BUMPG002_CDS00544).

[Pentose phosphate pathway, non-oxidative phase, fructose-6P => ribose-5P (module M00007, complete in this genome)]
(1) D-Fructose 6-phosphate + D-Glyceraldehyde 3-phosphate <=> D-Erythrose 4-phosphate + D-Xylulose 5-phosphate (R01067, EC 2.2.1.1). Catalysed by transketolase: tktb (BUMPG002_CDS00502).
(2) D-Erythrose 4-phosphate + D-Fructose 6-phosphate <=> Sedoheptulose 7-phosphate + D-Glyceraldehyde 3-phosphate. Sedoheptulose 7-phosphate + D-Glyceraldehyde 3-phosphate <=> D-Erythrose 4-phosphate + D-Fructose 6-phosphate (R08575, EC 2.2.1.2). Catalysed by transaldolase: tala (BUMPG002_CDS00503).
(3) Sedoheptulose 7-phosphate + D-Glyceraldehyde 3-phosphate <=> D-Ribose 5-phosphate + D-Xylulose 5-phosphate (R01641, EC 2.2.1.1). Catalysed by transketolase: tktb.
(4) D-Xylulose 5-phosphate <=> D-Ribulose 5-phosphate. D-Ribulose 5-phosphate <=> D-Xylulose 5-phosphate (R01529, EC 5.1.3.1). Catalysed by ribulose-phosphate 3-epimerase: rpe (BUMPG002_CDS00066).
(5) D-Ribulose 5-phosphate <=> D-Ribose 5-phosphate. D-Ribose 5-phosphate <=> D-Ribulose 5-phosphate (R01056, EC 5.3.1.6). Catalysed by ribose 5-phosphate isomerase A: rpia (BUMPG002_CDS00187).

[Arginine biosynthesis, ornithine => arginine (module M00844, complete in this genome)]
(1) Carbamoyl phosphate + L-Ornithine => L-Citrulline. Carbamoyl phosphate + L-Ornithine <=> Orthophosphate + L-Citrulline (R01398, EC 2.1.3.3). Catalysed by ornithine carbamoyltransferase: argf (BUMPG002_CDS00229).
(2) L-Citrulline + L-Aspartate => N-(L-Arginino)succinate. ATP + L-Citrulline + L-Aspartate <=> AMP + Diphosphate + N-(L-Arginino)succinate (R01954, EC 6.3.4.5). Catalysed by argininosuccinate synthase: argg (BUMPG002_CDS00541).
(3) N-(L-Arginino)succinate => L-Arginine + Fumarate. N-(L-Arginino)succinate <=> Fumarate + L-Arginine (R01086, EC 4.3.2.1). Catalysed by argininosuccinate lyase: argh (BUMPG002_CDS00540).

[Cysteine biosynthesis, serine => cysteine (module M00021, complete in this genome)]
(1) L-Serine => O-Acetyl-L-serine. L-Serine + Acetyl-CoA <=> O-Acetyl-L-serine + CoA (R00586, EC 2.3.1.30). Catalysed by serine O-acetyltransferase: cyse (BUMPG002_CDS00537).
(2) O-Acetyl-L-serine + Hydrogen sulfide => L-Cysteine. O-Acetyl-L-serine + Hydrogen sulfide <=> L-Cysteine + Acetate (R00897, EC 2.5.1.47). Catalysed by cysteine synthase: cysk (BUMPG002_CDS00525).

[Valine/isoleucine biosynthesis, pyruvate => valine / 2-oxobutanoate => isoleucine (module M00019, partly present)]
(1) Pyruvate => (S)-2-Acetolactate. (S)-2-Acetolactate + CO2 <=> 2 Pyruvate (R00226, EC 2.2.1.6). Catalysed by acetolactate synthase I/II/III large subunit: ilvi (BUMPG002_CDS00369); acetolactate synthase I/III small subunit: ilvh (BUMPG002_CDS00370).
(2) (S)-2-Acetolactate <=> 3-Hydroxy-3-methyl-2-oxobutanoic acid (R05071, EC 1.1.1.86). Catalysed by ketol-acid reductoisomerase: ilvc (BUMPG002_CDS00009).
(3) 3-Hydroxy-3-methyl-2-oxobutanoic acid => (R)-2,3-Dihydroxy-3-methylbutanoate. (R)-2,3-Dihydroxy-3-methylbutanoate + NADP+ <=> 3-Hydroxy-3-methyl-2-oxobutanoic acid + NADPH + H+ (R04440, EC 1.1.1.86). Catalysed by ketol-acid reductoisomerase: ilvc.
* Alternative to steps 2-3: (S)-2-Acetolactate => (R)-2,3-Dihydroxy-3-methylbutanoate. (R)-2,3-Dihydroxy-3-methylbutanoate + NADP+ <=> (S)-2-Acetolactate + NADPH + H+ (R04439, EC 1.1.1.86). Catalysed by ketol-acid reductoisomerase: ilvc.
(4) (R)-2,3-Dihydroxy-3-methylbutanoate => 3-Methyl-2-oxobutanoic acid. (R)-2,3-Dihydroxy-3-methylbutanoate <=> 3-Methyl-2-oxobutanoic acid + H2O (R04441, EC 4.2.1.9). Catalysed by dihydroxy-acid dehydratase: ilvd (BUMPG002_CDS00008).
(5) 3-Methyl-2-oxobutanoic acid <=> L-Valine. Reaction R01214. No gene is listed for this step.
(6) New starting compound: 2-Oxobutanoate => (S)-2-Aceto-2-hydroxybutanoate. Pyruvate + 2-Oxobutanoate <=> (S)-2-Aceto-2-hydroxybutanoate + CO2 (R08648, EC 2.2.1.6). Catalysed by acetolactate synthase I/II/III large subunit: ilvi; acetolactate synthase I/III small subunit: ilvh.
(7) (S)-2-Aceto-2-hydroxybutanoate <=> (R)-3-Hydroxy-3-methyl-2-oxopentanoate (R05069, EC 1.1.1.86). Catalysed by ketol-acid reductoisomerase: ilvc.
(8) (R)-3-Hydroxy-3-methyl-2-oxopentanoate => (R)-2,3-Dihydroxy-3-methylpentanoate. (R)-2,3-Dihydroxy-3-methylpentanoate + NADP+ <=> (R)-3-Hydroxy-3-methyl-2-oxopentanoate + NADPH + H+ (R05068, EC 1.1.1.86). Catalysed by ketol-acid reductoisomerase: ilvc.
(9) (R)-2,3-Dihydroxy-3-methylpentanoate => (S)-3-Methyl-2-oxopentanoic acid. (R)-2,3-Dihydroxy-3-methylpentanoate <=> (S)-3-Methyl-2-oxopentanoic acid + H2O (R05070, EC 4.2.1.9). Catalysed by dihydroxy-acid dehydratase: ilvd.
(10) (S)-3-Methyl-2-oxopentanoic acid <=> L-Isoleucine. Reaction R02199. No gene is listed for this step.

[Tryptophan biosynthesis, chorismate => tryptophan (module M00023, partly present)]
(1) Chorismate => Anthranilate. Reaction R00985 or R00986. No gene is listed for this step.
(2) Anthranilate => N-(5-Phospho-D-ribosyl)anthranilate. N-(5-Phospho-D-ribosyl)anthranilate + Diphosphate <=> Anthranilate + 5-Phospho-alpha-D-ribose 1-diphosphate (R01073, EC 2.4.2.18). Catalysed by anthranilate phosphoribosyltransferase: trpd (BUMPG002_CDS00318).
(3) N-(5-Phospho-D-ribosyl)anthranilate <=> 1-(2-Carboxyphenylamino)-1-deoxy-D-ribulose 5-phosphate (R03509, EC 5.3.1.24). Catalysed by indole-3-glycerol phosphate synthase / phosphoribosylanthranilate isomerase: trpc (BUMPG002_CDS00319).
(4) 1-(2-Carboxyphenylamino)-1-deoxy-D-ribulose 5-phosphate => Indoleglycerol phosphate. 1-(2-Carboxyphenylamino)-1-deoxy-D-ribulose 5-phosphate <=> Indoleglycerol phosphate + CO2 + H2O (R03508, EC 4.1.1.48). Catalysed by indole-3-glycerol phosphate synthase / phosphoribosylanthranilate isomerase: trpc.
(5) Indoleglycerol phosphate => L-Tryptophan. L-Serine + Indoleglycerol phosphate <=> L-Tryptophan + D-Glyceraldehyde 3-phosphate + H2O (R02722, EC 4.2.1.20). Catalysed by tryptophan synthase alpha chain: trpa (BUMPG002_CDS00321); tryptophan synthase beta chain: trpb (BUMPG002_CDS00320).

[Isoleucine biosynthesis, pyruvate => 2-oxobutanoate (module M00535, partly present)]
(1) Pyruvate => (R)-2-Methylmalate. Reaction R07399. No gene is listed for this step.
(2) (R)-2-Methylmalate => 2-Methylmaleate. (R)-2-Methylmalate <=> 2-Methylmaleate + H2O (R03896, EC 4.2.1.35). Catalysed by 3-isopropylmalate/(R)-2-methylmalate dehydratase large subunit: leuC (BUMPG002pLeu00006); 3-isopropylmalate/(R)-2-methylmalate dehydratase small subunit: leuD (BUMPG002pLeu00007).
(3) 2-Methylmaleate => D-erythro-3-Methylmalate. 2-Methylmaleate + H2O <=> D-erythro-3-Methylmalate (R03898, EC 4.2.1.35). Catalysed by 3-isopropylmalate/(R)-2-methylmalate dehydratase large subunit: leuC; 3-isopropylmalate/(R)-2-methylmalate dehydratase small subunit: leuD.
(4) D-erythro-3-Methylmalate => 2-Oxobutanoate. 2-Oxobutanoate + CO2 + NADH + H+ <=> D-erythro-3-Methylmalate + NAD+ (R00994, EC 1.1.1.85). Catalysed by 3-isopropylmalate dehydrogenase: leuB (BUMPG002pLeu00005).

[Formaldehyde assimilation, ribulose monophosphate pathway (module M00345, partly present)]
(1) D-Ribulose 5-phosphate + Formaldehyde <=> D-arabino-Hex-3-ulose 6-phosphate. Reaction R05338. No gene is listed for this step.
(2) D-arabino-Hex-3-ulose 6-phosphate <=> D-Fructose 6-phosphate. Reaction R05339. No gene is listed for this step.
(3) D-Fructose 6-phosphate <=> D-Fructose 1,6-bisphosphate. ATP + D-Fructose 6-phosphate <=> ADP + D-Fructose 1,6-bisphosphate (R00756, EC 2.7.1.11). Catalysed by 6-phosphofructokinase 1: pfka (BUMPG002_CDS00292).
(4) D-Fructose 1,6-bisphosphate <=> D-Glyceraldehyde 3-phosphate. D-Fructose 1,6-bisphosphate <=> Glycerone phosphate + D-Glyceraldehyde 3-phosphate (R01068, EC 4.1.2.13). Catalysed by fructose-bisphosphate aldolase, class II: fba (BUMPG002_CDS00148).

[Further reactions]
* L-Homocysteine => L-Methionine. 5-Methyltetrahydropteroyltri-L-glutamate + L-Homocysteine <=> Tetrahydropteroyltri-L-glutamate + L-Methionine (R04405, EC 2.1.1.14). Catalysed by 5-methyltetrahydropteroyltriglutamate--homocysteine methyltransferase: mete (BUMPG002_CDS00557).
* N-Acetyl-L-citrulline => L-Citrulline. N-Acetyl-L-citrulline + H2O <=> Acetate + L-Citrulline (R09107, EC 3.5.1.16). Catalysed by acetylornithine deacetylase: arge.
* L-Methionine => S-Adenosyl-L-methionine. Orthophosphate + Diphosphate + S-Adenosyl-L-methionine <=> ATP + L-Methionine + H2O (R00177, EC 2.5.1.6). Catalysed by S-adenosylmethionine synthetase: metk (BUMPG002_CDS00191).
* S-Adenosyl-L-homocysteine => S-Ribosyl-L-homocysteine. S-Adenosyl-L-homocysteine + H2O <=> S-Ribosyl-L-homocysteine + Adenine (R00194, EC 3.2.2.9). Catalysed by adenosylhomocysteine nucleosidase: pfs (BUMPG002_CDS00385).
* 3-Phosphonooxypyruvate <=> O-Phospho-L-serine. O-Phospho-L-serine + 2-Oxoglutarate <=> 3-Phosphonooxypyruvate + L-Glutamate (R04173, EC 2.6.1.52). Catalysed by phosphoserine aminotransferase: serc (BUMPG002_CDS00284).
* Chorismate <=> Prephenate (R01715, EC 5.4.99.5). Catalysed by chorismate mutase / prephenate dehydratase: phea (BUMPG002_CDS00205).
* Prephenate => Phenylpyruvate. Prephenate <=> Phenylpyruvate + H2O + CO2 (R01373, EC 4.2.1.51). Catalysed by chorismate mutase / prephenate dehydratase: phea.
* Phenylpyruvate => L-Phenylalanine. L-Phenylalanine + 2-Oxoglutarate <=> Phenylpyruvate + L-Glutamate (R00694, EC 2.6.1.9). Catalysed by histidinol-phosphate aminotransferase: hisc.
* 3-(4-Hydroxyphenyl)pyruvate => L-Tyrosine. L-Tyrosine + 2-Oxoglutarate <=> 3-(4-Hydroxyphenyl)pyruvate + L-Glutamate (R00734, EC 2.6.1.9). Catalysed by histidinol-phosphate aminotransferase: hisc.
* L-Arogenate => L-Phenylalanine. L-Arogenate <=> L-Phenylalanine + H2O + CO2 (R00691, EC 4.2.1.51). Catalysed by chorismate mutase / prephenate dehydratase: phea.
* D-Ribose 5-phosphate => 5-Phospho-alpha-D-ribose 1-diphosphate. ATP + D-Ribose 5-phosphate <=> AMP + 5-Phospho-alpha-D-ribose 1-diphosphate (R01049, EC 2.7.6.1). Catalysed by ribose-phosphate pyrophosphokinase: prsa (BUMPG002_CDS00427).
* 3-Methyl-2-oxobutanoic acid => alpha-Isopropylmalate. alpha-Isopropylmalate + CoA <=> Acetyl-CoA + 3-Methyl-2-oxobutanoic acid + H2O (R01213, EC 2.3.3.13). Catalysed by 2-isopropylmalate synthase: leuA (BUMPG002pLeu00004).
* alpha-Isopropylmalate => (2R,3S)-3-Isopropylmalate. (2R,3S)-3-Isopropylmalate <=> alpha-Isopropylmalate (R10170, EC 4.2.1.33). Catalysed by 3-isopropylmalate/(R)-2-methylmalate dehydratase large subunit: leuC; 3-isopropylmalate/(R)-2-methylmalate dehydratase small subunit: leuD.
* (2R,3S)-3-Isopropylmalate => 4-Methyl-2-oxopentanoate. (2R,3S)-3-Isopropylmalate + NAD+ <=> 4-Methyl-2-oxopentanoate + CO2 + NADH + H+ (R10052, EC 1.1.1.85). Catalysed by 3-isopropylmalate dehydrogenase: leuB.
* Glycine <=> L-Serine. 5,10-Methylenetetrahydrofolate + Glycine + H2O <=> Tetrahydrofolate + L-Serine (R00945, EC 2.1.2.1). Catalysed by glycine hydroxymethyltransferase: glya (BUMPG002_CDS00309).
* O-Phospho-L-serine => L-Cysteine. O-Phospho-L-serine + Hydrogen sulfide <=> L-Cysteine + Orthophosphate (R07274, EC 2.5.1.47). Catalysed by cysteine synthase: cysk.
* L-Histidinol => L-Histidine. L-Histidinol + 2 NAD+ + H2O <=> L-Histidine + 2 NADH + 2 H+ (R01158, EC 1.1.1.23). Catalysed by histidinol dehydrogenase: hisd.

[Modules complete in this genome]
* Cysteine biosynthesis, serine => cysteine (M00021)
* Shikimate pathway, phosphoenolpyruvate + erythrose-4P => chorismate (M00022)
* Histidine biosynthesis, PRPP => histidine (M00026)
* Ornithine biosynthesis, glutamate => ornithine (M00028)
* Glycolysis, core module involving three-carbon compounds (M00002)
* PRPP biosynthesis, ribose-5P => PRPP (M00005)
* Pentose phosphate pathway, non-oxidative phase, fructose-6P => ribose-5P (M00007)
* Lysine biosynthesis, succinyl-DAP pathway, aspartate => lysine (M00016)
* Threonine biosynthesis, aspartate => homoserine => threonine (M00018)
* Leucine biosynthesis, 2-oxoisovalerate => 2-oxoisocaproate (M00432)
* Arginine biosynthesis, ornithine => arginine (M00844)
